Lactobacillus zeae DSM 20178 = KCTC 3804 (Tjmoutinho/Lactobacillus): Retinol metabolism
Organism: Lacticaseibacillus zeae DSM 20178 = KCTC 3804
4 reactions and 3 genes.
The model file names no subsystems; reactions are grouped by the subsystem or pathway that their identifiers have in BiGG, VMH, KEGG or MetaCyc, so a group may be only a fragment of its pathway.

- Palmitoyl-CoA + Retinol <-> CoA + Retinol palmitate in the cytosol. Palmitoyl-CoA:retinol O-acyltransferase (EC 2.3.1.76), encoded by 1423816_._3_._peg_._2187.
- Retinol + Acyl-CoA <-> CoA + H+ + Retinyl ester in the cytosol. Acyl-CoA:retinol O-acyltransferase (EC 2.3.1.76), encoded by 1423816_._3_._peg_._2187.
- NAD + Retinol <-> NADH + H+ + Retinal in the cytosol. Retinol:NAD+ oxidoreductase (EC 1.1.1.1, 1.1.1.105), encoded by 1423816_._3_._peg_._1119 or 1423816_._3_._peg_._2585.
- Palmitoyl-CoA + 11-cis-Retinol <-> CoA + 11-cis-Retinyl palmitate in the cytosol. Palmitoyl-CoA:retinol O-acyltransferase (EC 2.3.1.76), encoded by 1423816_._3_._peg_._2187.

Genes: 1423816_._3_._peg_._2187, 1423816_._3_._peg_._1119, 1423816_._3_._peg_._2585